One subsystem of AGORA2 Prevotella oris C735, a genome-scale metabolic model of Prevotella oris C735, version 2.01: 7 reactions and 4 genes.
Reactions are grouped by the subsystem they have in other AGORA2 strains.

reaction | equation | compartment | EC | gene rule | PMID
Cobinamide adenyltransferase | ATP + Cobinamide + proton <-> Adenosyl cobinamide + triphosphate(5-) | cytoplasm | 2.5.1.17 | - | -
Adenosyl cobinamide kinase | Adenosyl cobinamide + ATP -> Adenosyl cobinamide phosphate + ADP + proton | cytoplasm | 2.7.1.156 | HMPREF0665_RS13225 | -
Adenosyl cobinamide phosphate guanyltransferase | Adenosyl cobinamide phosphate + GTP + proton -> Adenosine-GDP-cobinamide + Diphosphate | cytoplasm | 2.7.1.156 | HMPREF0665_RS13225 | -
Adenosylcobalamin 5-phosphate synthase | Adenosine-GDP-cobinamide + N1-(alpha-D-ribosyl)-5,6-dimethylbenzimidazole -> Adenosylcobalamin + GMP + proton | cytoplasm | 3.1.3.73 | HMPREF0665_RS13215 | -
Adenosyl cobinamide kinase (GTP) | Adenosyl cobinamide + GTP -> Adenosyl cobinamide phosphate + GDP + proton | cytoplasm | 2.7.1.156 | HMPREF0665_RS13225 | -
Oxygen Independent coproporphyrinogen-III oxidase | 2 S-Adenosyl-L-methionine + Coproporphyrinogen III -> 2 Carbon dioxide + 2 5-Deoxyadenosine + 2 L-methionine + Protoporphyrinogen IX | cytoplasm | 1.3.99.22 | HMPREF0665_RS08850 | -
alpha-ribazole 5-phosphate phosphatase | N1-(5-Phospho-alpha-D-ribosyl)-5,6-dimethylbenzimidazole + Water -> hydrogenphosphate + N1-(alpha-D-ribosyl)-5,6-dimethylbenzimidazole | cytoplasm | 3.1.3.- | HMPREF0665_RS13210 | -

Genes: HMPREF0665_RS13225, HMPREF0665_RS13215, HMPREF0665_RS08850, HMPREF0665_RS13210

Subsystem: Vitamin B12 metabolism